# De Novo Triacylglycerol Biosynthesis TG(20:1(11Z)/20:3(5Z,8Z,11Z)/20:3(5Z,8Z,11Z)) (SMP0091640, PW092661)

Organism: Rattus norvegicus
Category: Metabolic

## Description
A triglyceride (TG, triacylglycerol, TAG, or triacylglyceride) is an ester derived from glycerol and three fatty acids. Triglycerides are the main constituents of body fat in humans and other animals, as well as vegetable fat. They are also present in the blood to enable the bidirectional transference of adipose fat and blood glucose from the liver, and are a major component of human skin oils (Wikipedia). De novo biosynthesis of triglycerides is also known as the phosphatidic acid pathway, and it is mainly associated with the liver and adipose tissue. All membrane-localized enzymes are coloured dark green in the image. First, dihydroxyacetone phosphate (or glycerone phosphate) from glycolysis is used by the cytosolic enzyme glycerol-3-phosphate dehydrogenase [NAD(+)] to synthesize sn-glycerol 3-phosphate. Second, the mitochondrial outer membrane enzyme glycerol-3-phosphate acyltransferase esterifies an acyl-group to the sn-1 position of sn-glycerol 3-phosphate to form 1-acyl-sn-glycerol 3-phosphate (lysophosphatidic acid or LPA). The next three steps are localized to the endoplasmic reticulum membrane. The enzyme 1-acyl-sn-glycerol-3-phosphate acyltransferase converts LPA into phosphatidic acid (1,2-diacyl-sn-glycerol 3-phosphate) by esterifying an acyl-group to the sn-2 position of the glycerol backbone. Next, magnesium-dependent phosphatidate phosphatase catalyzes the conversion of phosphatidic acid into diacylglycerol. Last, the enzyme diacylglycerol O-acyltransferase synthesizes triacylglycerol from diacylglycerol and a fatty acyl-CoA.

## Reactions
1. NADH + Dihydroxyacetone phosphate + Hydrogen Ion => NAD + Glycerol 3-phosphate; catalyst: Glycerol-3-phosphate dehydrogenase [NAD(+)], cytoplasmic (Gpd1l)
2. Gondoyl-CoA + Glycerol 3-phosphate => Coenzyme A + LPA(20:1(11Z)/0:0); catalyst: Glycerol-3-phosphate acyltransferase 2, mitochondrial (Gpat2)
3. Transport: LPA(20:1(11Z)/0:0) [Mitochondrial Outer Membrane] => LPA(20:1(11Z)/0:0) [Endoplasmic Reticulum Membrane]
4. LPA(20:1(11Z)/0:0) + Meadoyl-CoA => Coenzyme A + PA(20:1(11Z)/20:3(5Z,8Z,11Z)); catalyst: 1-acylglycerol-3-phosphate O-acyltransferase 1
5. Water + PA(20:1(11Z)/20:3(5Z,8Z,11Z)) => DG(20:1(11Z)/20:3(5Z,8Z,11Z)/0:0) + Phosphate; catalyst: Lipin 2
6. DG(20:1(11Z)/20:3(5Z,8Z,11Z)/0:0) + Meadoyl-CoA => Coenzyme A + TG(20:1(11Z)/20:3(5Z,8Z,11Z)/20:3(5Z,8Z,11Z)); catalyst: Diacylglycerol O-acyltransferase (Dgat1)

## Linked pathways
Glycolysis via Dihydroxyacetone phosphate

## Proteins
Glycerol-3-phosphate dehydrogenase [NAD(+)] (Gpd1l, D3ZAP9); Glycerol-3-phosphate acyltransferase 2, mitochondrial (Gpat2, D3ZI76); 1-acylglycerol-3-phosphate O-acyltransferase 1; Lipin 2; Diacylglycerol O-acyltransferase 1 (Dgat1, Q9ERM3)

## Metabolites
Coenzyme A; DG(20:1(11Z)/20:3(5Z,8Z,11Z)/0:0); Dihydroxyacetone phosphate; Glycerol 3-phosphate; Gondoyl-CoA; Hydrogen Ion; LPA(20:1(11Z)/0:0); Meadoyl-CoA; NAD; NADH; PA(20:1(11Z)/20:3(5Z,8Z,11Z)); Phosphate; TG(20:1(11Z)/20:3(5Z,8Z,11Z)/20:3(5Z,8Z,11Z)); Water